Metabolic pathways - Yersinia enterocolitica subsp. enterocolitica 8081 (serotype 0:8) (part 3 of 9)
KEGG pathway yen01100
Organism: Yersinia enterocolitica subsp. enterocolitica 8081 (serotype 0:8) (Prokaryotes > Bacteria > Enterobacteria > Yersinia)
Derived from the reference map by orthology, which does not show that the pathway is active here.

## Ubiquinone biosynthesis, prokaryotes, chorismate (+ polyprenyl-PP) => ubiquinol (module M00117, complete in this genome)
Step 3: 4-Hydroxy-3-polyprenylbenzoate <=> 2-Polyprenylphenol. 2-Polyprenylphenol + CO2 <=> 4-Hydroxy-3-polyprenylbenzoate (R04985, EC 4.1.1.98). Catalysed by 4-hydroxy-3-polyprenylbenzoate decarboxylase: YE0265; flavin prenyltransferase: ubiX (YE1317).
Step 4: 2-Polyprenylphenol <=> 2-Polyprenyl-6-hydroxyphenol. 2-Polyprenylphenol + NADPH + H+ + Oxygen <=> 2-Polyprenyl-6-hydroxyphenol + NADP+ + H2O (R08768, EC 1.14.13.240). Catalysed by 2-polyprenylphenol 6-hydroxylase: visC (YE3394).
Step 5: 2-Polyprenyl-6-hydroxyphenol <=> 2-Polyprenyl-6-methoxyphenol. 2-Polyprenyl-6-hydroxyphenol + S-Adenosyl-L-methionine <=> 2-Polyprenyl-6-methoxyphenol + S-Adenosyl-L-homocysteine (R08769, EC 2.1.1.222). Catalysed by 2-polyprenyl-6-hydroxyphenyl methylase / 3-demethylubiquinone-9 3-methyltransferase: ubiG (YE1394).
Step 6: 2-Polyprenyl-6-methoxyphenol <=> 2-Methoxy-6-all-trans-polyprenyl-1,4-benzoquinol. 2-Polyprenyl-6-methoxyphenol + Oxygen <=> 2-Methoxy-6-all-trans-polyprenyl-1,4-benzoquinol + H2O (R12658, EC 1.14.13.-). Catalysed by 2-octaprenyl-6-methoxyphenol hydroxylase: ubiH (YE3395).
Step 7: 2-Methoxy-6-all-trans-polyprenyl-1,4-benzoquinol <=> 5-Methoxy-2-methyl-3-(all-trans-polyprenyl)benzene-1,4-diol. S-Adenosyl-L-methionine + 2-Methoxy-6-all-trans-polyprenyl-1,4-benzoquinol <=> S-Adenosyl-L-homocysteine + 5-Methoxy-2-methyl-3-(all-trans-polyprenyl)benzene-1,4-diol (R09737, EC 2.1.1.201). Catalysed by demethylmenaquinone methyltransferase / 2-methoxy-6-polyprenyl-1,4-benzoquinol methylase: ubiE.
Step 8: 5-Methoxy-2-methyl-3-(all-trans-polyprenyl)benzene-1,4-diol <=> 3-Demethylubiquinol. 5-Methoxy-2-methyl-3-(all-trans-polyprenyl)benzene-1,4-diol + Reduced acceptor + Oxygen <=> 3-Demethylubiquinol + Acceptor + H2O (R12067, EC 1.14.99.60). Catalysed by 3-demethoxyubiquinol 3-hydroxylase: ubiF (YE2984).
Step 9: 3-Demethylubiquinol <=> Ubiquinol. S-Adenosyl-L-methionine + 3-Demethylubiquinol <=> S-Adenosyl-L-homocysteine + Ubiquinol (R12657, EC 2.1.1.64). Catalysed by 2-polyprenyl-6-hydroxyphenyl methylase / 3-demethylubiquinone-9 3-methyltransferase: ubiG.

## Thiamine biosynthesis, prokaryotes, AIR (+ DXP/tyrosine) => TMP/TPP (module M00127, complete in this genome)
Step 1: Sulfur-carrier protein <=> Adenylyl-[sulfur-carrier protein]. Sulfur-carrier protein + ATP <=> Adenylyl-[sulfur-carrier protein] + Diphosphate (R07459, EC 2.7.7.73). Catalysed by sulfur carrier protein ThiS adenylyltransferase: thiF (YE0291).
Step 2: Adenylyl-[sulfur-carrier protein] <=> Thiocarboxy-[sulfur-carrier protein]. [Enzyme]-S-sulfanylcysteine + Adenylyl-[sulfur-carrier protein] + Reduced acceptor <=> AMP + Thiocarboxy-[sulfur-carrier protein] + [Enzyme]-cysteine + Acceptor (R07461, EC 2.8.1.4). Catalysed by tRNA uracil 4-sulfurtransferase: thiI (YE3151).
Step 3: New starting compound: L-Tyrosine <=> Iminoglycine. L-Tyrosine + S-Adenosyl-L-methionine + Reduced acceptor <=> Iminoglycine + 4-Cresol + 5'-Deoxyadenosine + L-Methionine + Acceptor (R10246, EC 4.1.99.19). Catalysed by 2-iminoacetate synthase: thiH (YE0289).
Step 4: 1-Deoxy-D-xylulose 5-phosphate + Iminoglycine + Thiocarboxy-[sulfur-carrier protein] <=> 2-[(2R,5Z)-2-Carboxy-4-methylthiazol-5(2H)-ylidene]ethyl phosphate. 1-Deoxy-D-xylulose 5-phosphate + Iminoglycine + Thiocarboxy-[sulfur-carrier protein] <=> 2-[(2R,5Z)-2-Carboxy-4-methylthiazol-5(2H)-ylidene]ethyl phosphate + Sulfur-carrier protein + 2 H2O (R10247, EC 2.8.1.10). Catalysed by thiazole synthase: thiG (YE0290).
Step 5: 2-[(2R,5Z)-2-Carboxy-4-methylthiazol-5(2H)-ylidene]ethyl phosphate <=> 2-(2-Carboxy-4-methylthiazol-5-yl)ethyl phosphate. Reaction R09977. No gene is listed for this step.
Step 6: New starting compound: Aminoimidazole ribotide <=> 4-Amino-2-methyl-5-(phosphooxymethyl)pyrimidine. Aminoimidazole ribotide + S-Adenosyl-L-methionine <=> 4-Amino-2-methyl-5-(phosphooxymethyl)pyrimidine + 5'-Deoxyadenosine + L-Methionine + Formate + CO (R03472, EC 4.1.99.17). Catalysed by phosphomethylpyrimidine synthase: thiC (YE0293).
Step 7: 4-Amino-2-methyl-5-(phosphooxymethyl)pyrimidine <=> 4-Amino-5-hydroxymethyl-2-methylpyrimidine diphosphate. ATP + 4-Amino-2-methyl-5-(phosphooxymethyl)pyrimidine <=> ADP + 4-Amino-5-hydroxymethyl-2-methylpyrimidine diphosphate (R04509, EC 2.7.4.7). Catalysed by hydroxymethylpyrimidine/phosphomethylpyrimidine kinase: thiD (YE1088).
Step 8: 4-Amino-5-hydroxymethyl-2-methylpyrimidine diphosphate + 2-(2-Carboxy-4-methylthiazol-5-yl)ethyl phosphate <=> Thiamin monophosphate. 4-Amino-5-hydroxymethyl-2-methylpyrimidine diphosphate + 2-(2-Carboxy-4-methylthiazol-5-yl)ethyl phosphate <=> Thiamin monophosphate + Diphosphate + CO2 (R10712, EC 2.5.1.3). Catalysed by thiamine-phosphate pyrophosphorylase: thiE (YE0292).
Step 9: Thiamin monophosphate <=> Thiamin diphosphate. ATP + Thiamin monophosphate <=> ADP + Thiamin diphosphate (R00617, EC 2.7.4.16). Catalysed by thiamine-monophosphate kinase: thiL (YE3158).

## Deoxyribonucleotide biosynthesis, ADP/GDP/CDP/UDP => dATP/dGTP/dCTP/dUTP (module M00053, complete in this genome)
Step 1: ADP <=> dADP. dADP + Thioredoxin disulfide + H2O <=> Thioredoxin + ADP (R02017, EC 1.17.4.1). Catalysed by ribonucleoside-diphosphate reductase alpha chain: nrdE (YE0927), nrdA (YE1393); ribonucleoside-diphosphate reductase beta chain: nrdF (YE0926), nrdB (YE1392).
Step 2: dADP <=> dATP. ATP + dADP <=> ADP + dATP (R01137, EC 2.7.4.6). Catalysed by nucleoside-diphosphate kinase: ndk (YE1069).
Step 3: New starting compound: GDP <=> dGDP. dGDP + Thioredoxin disulfide + H2O <=> GDP + Thioredoxin (R02019, EC 1.17.4.1). Catalysed by ribonucleoside-diphosphate reductase alpha chain: nrdE, nrdA; ribonucleoside-diphosphate reductase beta chain: nrdF, nrdB.
Step 4: dGDP <=> dGTP. ATP + dGDP <=> ADP + dGTP (R01857, EC 2.7.4.6). Catalysed by nucleoside-diphosphate kinase: ndk.
Step 5: New starting compound: CDP <=> dCDP. dCDP + Thioredoxin disulfide + H2O <=> Thioredoxin + CDP (R02024, EC 1.17.4.1). Catalysed by ribonucleoside-diphosphate reductase alpha chain: nrdE, nrdA; ribonucleoside-diphosphate reductase beta chain: nrdF, nrdB.
Step 6: dCDP <=> dCTP. ATP + dCDP <=> ADP + dCTP (R02326, EC 2.7.4.6). Catalysed by nucleoside-diphosphate kinase: ndk.
Step 7: New starting compound: UDP <=> dUDP. dUDP + Thioredoxin disulfide + H2O <=> Thioredoxin + UDP (R02018, EC 1.17.4.1). Catalysed by ribonucleoside-diphosphate reductase alpha chain: nrdE, nrdA; ribonucleoside-diphosphate reductase beta chain: nrdF, nrdB.
Step 8: dUDP <=> dUTP. ATP + dUDP <=> ADP + dUTP (R02331, EC 2.7.4.6). Catalysed by nucleoside-diphosphate kinase: ndk.

## Gluconeogenesis, oxaloacetate => fructose-6P (module M00003, complete in this genome)
Step 1: Oxaloacetate <=> Phosphoenolpyruvate. ATP + Oxaloacetate <=> ADP + Phosphoenolpyruvate + CO2 (R00341, EC 4.1.1.49). Catalysed by phosphoenolpyruvate carboxykinase (ATP): pckA (YE3986).
Step 2: Phosphoenolpyruvate <=> 2-Phospho-D-glycerate. Reaction R00658 (eno), as in step 9 of module M00001.
Step 3: 2-Phospho-D-glycerate <=> 3-Phospho-D-glycerate. Reaction R01518 (gpmA, YE0077, gpmB), as in step 8 of module M00001.
Step 4: 3-Phospho-D-glycerate <=> 3-Phospho-D-glyceroyl phosphate. Reaction R01512 (pgk), as in step 7 of module M00001.
Step 5: 3-Phospho-D-glyceroyl phosphate <=> D-Glyceraldehyde 3-phosphate. Reaction R01061 (gapA), as in step 6 of module M00001.
Step 6: D-Glyceraldehyde 3-phosphate <=> Glycerone phosphate. Reaction R01015 (tpiA), as in step 5 of module M00001.
Step 7: Glycerone phosphate + D-Glyceraldehyde 3-phosphate <=> D-Fructose 1,6-bisphosphate. Reaction R01068 (fbaA), as in step 4 of module M00001.
Step 8: D-Fructose 1,6-bisphosphate <=> D-Fructose 6-phosphate. D-Fructose 1,6-bisphosphate + H2O <=> D-Fructose 6-phosphate + Orthophosphate (R00762, EC 3.1.3.11). Catalysed by fructose-1,6-bisphosphatase II: glpX (YE0098); fructose-1,6-bisphosphatase I: fbp (YE0410).

## Siroheme biosynthesis, glutamyl-tRNA => siroheme (module M00846, complete in this genome)
Step 1: L-Glutamyl-tRNA(Glu) <=> (S)-4-Amino-5-oxopentanoate. Reaction R04109 (hemA), as in step 2 of module M00121.
Step 2: (S)-4-Amino-5-oxopentanoate <=> 5-Aminolevulinate. Reaction R02272 (hemL), as in step 3 of module M00121.
Step 3: 5-Aminolevulinate <=> Porphobilinogen. Reaction R00036 (hemB), as in step 4 of module M00121.
Step 4: Porphobilinogen <=> Hydroxymethylbilane. Reaction R00084 (hemC), as in step 5 of module M00121.
Step 5: Hydroxymethylbilane <=> Uroporphyrinogen III. Reaction R03165 (hemD), as in step 6 of module M00121.
Step 6: Uroporphyrinogen III <=> Precorrin 2. 2 S-Adenosyl-L-methionine + Uroporphyrinogen III <=> 2 S-Adenosyl-L-homocysteine + Precorrin 2 (R03194, EC 2.1.1.107). Catalysed by uroporphyrin-III C-methyltransferase / precorrin-2 dehydrogenase / sirohydrochlorin ferrochelatase: cysG (YE0761), cysG (YE3968); uroporphyrin-III C-methyltransferase: cobA (YE2748), cobA (YE4038); uroporphyrin-III C-methyltransferase: hemX (YE0185).
Step 7: Precorrin 2 <=> Sirohydrochlorin. Precorrin 2 + NAD+ <=> Sirohydrochlorin + NADH + H+ (R03947, EC 1.3.1.76). Catalysed by uroporphyrin-III C-methyltransferase / precorrin-2 dehydrogenase / sirohydrochlorin ferrochelatase: cysG.
Step 8: Sirohydrochlorin <=> Siroheme. Siroheme + 2 H+ <=> Fe2+ + Sirohydrochlorin (R02864, EC 4.99.1.4). Catalysed by uroporphyrin-III C-methyltransferase / precorrin-2 dehydrogenase / sirohydrochlorin ferrochelatase: cysG.

## Ubiquinone biosynthesis, O2-independent, prokaryotes, chorismate (+ polyprenyl-PP) => ubiquinol (module M00989, complete in this genome)
Step 1: Chorismate <=> 4-Hydroxybenzoate. Reaction R01302 (ubiC), as in step 1 of module M00117.
Step 2: 4-Hydroxybenzoate + all-trans-Polyprenyl diphosphate <=> 4-Hydroxy-3-polyprenylbenzoate. Reaction R05000 (ubiA), as in step 2 of module M00117.
Step 3: 4-Hydroxy-3-polyprenylbenzoate <=> 2-Polyprenylphenol. Reaction R04985 (YE0265, ubiX), as in step 3 of module M00117.
Step 4: 2-Polyprenylphenol <=> 2-Polyprenyl-6-hydroxyphenol. 2-Polyprenylphenol + Prephenate + Acceptor <=> 2-Polyprenyl-6-hydroxyphenol + Phenylpyruvate + CO2 + Reduced acceptor (R13439, EC 1.97.1.15). Catalysed by 2-(all-trans-polyprenyl)phenol 6-hydroxylase (prephenate) UbiU: YE0450; 2-(all-trans-polyprenyl)phenol 6-hydroxylase (prephenate) UbiV: YE0449.
Step 5: 2-Polyprenyl-6-hydroxyphenol <=> 2-Polyprenyl-6-methoxyphenol. Reaction R08769 (ubiG), as in step 5 of module M00117.
Step 6: 2-Polyprenyl-6-methoxyphenol <=> 2-Methoxy-6-all-trans-polyprenyl-1,4-benzoquinol. 2-Polyprenyl-6-methoxyphenol + Prephenate + Acceptor <=> 2-Methoxy-6-all-trans-polyprenyl-1,4-benzoquinol + Phenylpyruvate + CO2 + Reduced acceptor (R13440, EC 1.97.1.15). Catalysed by 2-(all-trans-polyprenyl)phenol 6-hydroxylase (prephenate) UbiU: YE0450; 2-(all-trans-polyprenyl)phenol 6-hydroxylase (prephenate) UbiV: YE0449.
Step 7: 2-Methoxy-6-all-trans-polyprenyl-1,4-benzoquinol <=> 5-Methoxy-2-methyl-3-(all-trans-polyprenyl)benzene-1,4-diol. Reaction R09737 (ubiE), as in step 7 of module M00117.
Step 8: 5-Methoxy-2-methyl-3-(all-trans-polyprenyl)benzene-1,4-diol <=> 3-Demethylubiquinol. 5-Methoxy-2-methyl-3-(all-trans-polyprenyl)benzene-1,4-diol + Prephenate + Acceptor <=> 3-Demethylubiquinol + Phenylpyruvate + CO2 + Reduced acceptor (R13441, EC 1.97.1.15). Catalysed by 2-(all-trans-polyprenyl)phenol 6-hydroxylase (prephenate) UbiU: YE0450; 2-(all-trans-polyprenyl)phenol 6-hydroxylase (prephenate) UbiV: YE0449.
Step 9: 3-Demethylubiquinol <=> Ubiquinol. Reaction R12657 (ubiG), as in step 9 of module M00117.

## PreQ1 biosynthesis, GTP => 7-Aminomethyl-7-deazaguanine (module M00988, complete in this genome)
Step 1: GTP <=> Formamidopyrimidine nucleoside triphosphate. Reaction R00428 (folE), as in step 1 of module M00126.
Step 2: Formamidopyrimidine nucleoside triphosphate <=> 2,5-Diaminopyrimidine nucleoside triphosphate. Reaction R05046 (folE), as in step 2 of module M00126.
Step 3: 2,5-Diaminopyrimidine nucleoside triphosphate <=> 2,5-Diamino-6-(5'-triphosphoryl-3',4'-trihydroxy-2'-oxopentyl)-amino-4-oxopyrimidine. Reaction R05048 (folE), as in step 3 of module M00126.
Step 4: 2,5-Diamino-6-(5'-triphosphoryl-3',4'-trihydroxy-2'-oxopentyl)-amino-4-oxopyrimidine <=> 7,8-Dihydroneopterin 3'-triphosphate. Reaction R04639 (folE), as in step 4 of module M00126.
Step 5: 7,8-Dihydroneopterin 3'-triphosphate <=> 6-Carboxy-5,6,7,8-tetrahydropterin. 7,8-Dihydroneopterin 3'-triphosphate + H2O <=> 6-Carboxy-5,6,7,8-tetrahydropterin + Acetaldehyde + Triphosphate (R09959, EC 4.1.2.50). Catalysed by 6-pyruvoyltetrahydropterin/6-carboxytetrahydropterin synthase: ygcM (YE0754).
Step 6: 6-Carboxy-5,6,7,8-tetrahydropterin <=> 7-Carboxy-7-carbaguanine. 6-Carboxy-5,6,7,8-tetrahydropterin <=> 7-Carboxy-7-carbaguanine + Ammonia (R10002, EC 4.3.99.3). Catalysed by 7-carboxy-7-deazaguanine synthase: YE0753.
Step 7: 7-Carboxy-7-carbaguanine <=> 7-Cyano-7-carbaguanine. 2 ATP + Ammonia + 7-Carboxy-7-carbaguanine <=> 2 AMP + 2 Diphosphate + 7-Cyano-7-carbaguanine (R09978, EC 6.3.4.20). Catalysed by 7-cyano-7-deazaguanine synthase: YE3127.
Step 8: 7-Cyano-7-carbaguanine <=> 7-Aminomethyl-7-carbaguanine. 7-Aminomethyl-7-carbaguanine + 2 NADP+ <=> 7-Cyano-7-carbaguanine + 2 NADPH + 2 H+ (R07605, EC 1.7.1.13). Catalysed by 7-cyano-7-deazaguanine reductase: YE3295.

## Shikimate pathway, phosphoenolpyruvate + erythrose-4P => chorismate (module M00022, complete in this genome)
Step 1: Phosphoenolpyruvate + D-Erythrose 4-phosphate <=> 2-Dehydro-3-deoxy-D-arabino-heptonate 7-phosphate. Phosphoenolpyruvate + D-Erythrose 4-phosphate + H2O <=> 2-Dehydro-3-deoxy-D-arabino-heptonate 7-phosphate + Orthophosphate (R01826, EC 2.5.1.54). Catalysed by 3-deoxy-7-phosphoheptulonate synthase: aroF (YE0850), aroH (YE2178), aroG (YE2925).
Step 2: 2-Dehydro-3-deoxy-D-arabino-heptonate 7-phosphate <=> 3-Dehydroquinate. 2-Dehydro-3-deoxy-D-arabino-heptonate 7-phosphate <=> 3-Dehydroquinate + Orthophosphate (R03083, EC 4.2.3.4). Catalysed by 3-dehydroquinate synthase: aroB (YE3974).
Step 3: 3-Dehydroquinate <=> 3-Dehydroshikimate. 3-Dehydroquinate <=> 3-Dehydroshikimate + H2O (R03084, EC 4.2.1.10). Catalysed by 3-dehydroquinate dehydratase II: aroQ (YE3810).
Step 4: 3-Dehydroshikimate <=> Shikimate. Shikimate + NADP+ <=> 3-Dehydroshikimate + NADPH + H+ (R02413, EC 1.1.1.25). Catalysed by shikimate dehydrogenase: YE1700, aroE (YE3884).
Step 5: Shikimate <=> Shikimate 3-phosphate. ATP + Shikimate <=> ADP + Shikimate 3-phosphate (R02412, EC 2.7.1.71). Catalysed by shikimate kinase: aroL (YE3188), aroK (YE3975).
Step 6: Shikimate 3-phosphate <=> 5-O-(1-Carboxyvinyl)-3-phosphoshikimate. Phosphoenolpyruvate + Shikimate 3-phosphate <=> Orthophosphate + 5-O-(1-Carboxyvinyl)-3-phosphoshikimate (R03460, EC 2.5.1.19). Catalysed by 3-phosphoshikimate 1-carboxyvinyltransferase: aroA (YE1538).
Step 7: 5-O-(1-Carboxyvinyl)-3-phosphoshikimate <=> Chorismate. 5-O-(1-Carboxyvinyl)-3-phosphoshikimate <=> Chorismate + Orthophosphate (R01714, EC 4.2.3.5). Catalysed by chorismate synthase: aroC (YE1281).

## Pyridoxal phosphate biosynthesis, erythrose-4P => pyridoxal-P (module M00124, complete in this genome)
Step 1: D-Erythrose 4-phosphate <=> 4-Phospho-D-erythronate. D-Erythrose 4-phosphate + NAD+ + H2O <=> 4-Phospho-D-erythronate + NADH + H+ (R01825, EC 1.2.1.72). Catalysed by D-erythrose 4-phosphate dehydrogenase: epd (YE3415).
Step 2: 4-Phospho-D-erythronate <=> 2-Oxo-3-hydroxy-4-phosphobutanoate. 4-Phospho-D-erythronate + NAD+ <=> 2-Oxo-3-hydroxy-4-phosphobutanoate + NADH + H+ (R04210, EC 1.1.1.290). Catalysed by erythronate-4-phosphate dehydrogenase: pdxB (YE1307).
Step 3: 2-Oxo-3-hydroxy-4-phosphobutanoate <=> O-Phospho-4-hydroxy-L-threonine. O-Phospho-4-hydroxy-L-threonine + 2-Oxoglutarate <=> 2-Oxo-3-hydroxy-4-phosphobutanoate + L-Glutamate (R05085, EC 2.6.1.52). Catalysed by phosphoserine aminotransferase: serC (YE1537).
Step 4: O-Phospho-4-hydroxy-L-threonine <=> 2-Amino-3-oxo-4-phosphonooxybutyrate. O-Phospho-4-hydroxy-L-threonine + NAD+ <=> 2-Amino-3-oxo-4-phosphonooxybutyrate + NADH + H+ (R05681, EC 1.1.1.262). Catalysed by 4-hydroxythreonine-4-phosphate dehydrogenase: pdxA (YE0631).
Step 5: 2-Amino-3-oxo-4-phosphonooxybutyrate <=> 3-Amino-2-oxopropyl phosphate. 2-Amino-3-oxo-4-phosphonooxybutyrate <=> 3-Amino-2-oxopropyl phosphate + CO2 (R07406, EC 1.1.1.262). Catalysed by 4-hydroxythreonine-4-phosphate dehydrogenase: pdxA.
Step 6: 3-Amino-2-oxopropyl phosphate <=> Pyridoxine phosphate. 3-Amino-2-oxopropyl phosphate + 1-Deoxy-D-xylulose 5-phosphate <=> Pyridoxine phosphate + Orthophosphate + 2 H2O (R05838, EC 2.6.99.2). Catalysed by pyridoxine 5-phosphate synthase: pdxJ (YE1020).
Step 7: Pyridoxine phosphate <=> Pyridoxal phosphate. Pyridoxine phosphate + Oxygen <=> Hydrogen peroxide + Pyridoxal phosphate (R00278, EC 1.4.3.5). Catalysed by pyridoxamine 5'-phosphate oxidase: pdxH (YE2140).

## UDP-MurNAc biosynthesis, Fru-6P => UDP-MurNAc (module M00995, complete in this genome)
Step 1: D-Fructose 6-phosphate <=> D-Glucosamine 6-phosphate. L-Glutamine + D-Fructose 6-phosphate <=> L-Glutamate + D-Glucosamine 6-phosphate (R00768, EC 2.6.1.16). Catalysed by glutamine---fructose-6-phosphate transaminase (isomerizing): glmS (YE4203).
Step 2: D-Glucosamine 6-phosphate <=> alpha-D-Glucosamine 1-phosphate. alpha-D-Glucosamine 1-phosphate <=> D-Glucosamine 6-phosphate (R02060, EC 5.4.2.10). Catalysed by phosphoglucosamine mutase: mrsA (YE0430).
Step 3: alpha-D-Glucosamine 1-phosphate <=> N-Acetyl-alpha-D-glucosamine 1-phosphate. Acetyl-CoA + alpha-D-Glucosamine 1-phosphate <=> CoA + N-Acetyl-alpha-D-glucosamine 1-phosphate (R05332, EC 2.3.1.157). Catalysed by bifunctional UDP-N-acetylglucosamine pyrophosphorylase / glucosamine-1-phosphate N-acetyltransferase: glmU (YE4204).
Step 4: N-Acetyl-alpha-D-glucosamine 1-phosphate <=> UDP-N-acetyl-alpha-D-glucosamine. UTP + N-Acetyl-alpha-D-glucosamine 1-phosphate <=> Diphosphate + UDP-N-acetyl-alpha-D-glucosamine (R00416, EC 2.7.7.23). Catalysed by bifunctional UDP-N-acetylglucosamine pyrophosphorylase / glucosamine-1-phosphate N-acetyltransferase: glmU.
Step 5: UDP-N-acetyl-alpha-D-glucosamine <=> UDP-N-acetyl-3-(1-carboxyvinyl)-D-glucosamine. Phosphoenolpyruvate + UDP-N-acetyl-alpha-D-glucosamine <=> UDP-N-acetyl-3-(1-carboxyvinyl)-D-glucosamine + Orthophosphate (R00660, EC 2.5.1.7). Catalysed by UDP-N-acetylglucosamine 1-carboxyvinyltransferase: murA (YE3746).
Step 6: UDP-N-acetyl-3-(1-carboxyvinyl)-D-glucosamine <=> UDP-N-acetylmuramate. UDP-N-acetylmuramate + NAD+ <=> UDP-N-acetyl-3-(1-carboxyvinyl)-D-glucosamine + NADH + H+ (R03191, EC 1.3.1.98). Catalysed by UDP-N-acetylmuramate dehydrogenase: murB (YE0274). Alternatively: UDP-N-acetylmuramate + NADP+ <=> UDP-N-acetyl-3-(1-carboxyvinyl)-D-glucosamine + NADPH + H+ (R03192, EC 1.3.1.98). Catalysed by UDP-N-acetylmuramate dehydrogenase: murB.

## Tryptophan biosynthesis, chorismate => tryptophan (module M00023, complete in this genome)
Step 1: Chorismate <=> Anthranilate. Chorismate + Ammonia <=> Anthranilate + Pyruvate + H2O (R00985, EC 4.1.3.27). Catalysed by anthranilate synthase component I: trpE (YE2209); anthranilate synthase component II: trpG (YE2210). Alternatively: Chorismate + L-Glutamine <=> Anthranilate + Pyruvate + L-Glutamate (R00986, EC 4.1.3.27). Catalysed by anthranilate synthase component I: trpE; anthranilate synthase component II: trpG.
Step 2: Anthranilate <=> N-(5-Phospho-D-ribosyl)anthranilate. N-(5-Phospho-D-ribosyl)anthranilate + Diphosphate <=> Anthranilate + 5-Phospho-alpha-D-ribose 1-diphosphate (R01073, EC 2.4.2.18). Catalysed by anthranilate phosphoribosyltransferase: trpD (YE2211).
Step 3: N-(5-Phospho-D-ribosyl)anthranilate <=> 1-(2-Carboxyphenylamino)-1-deoxy-D-ribulose 5-phosphate (R03509, EC 5.3.1.24). Catalysed by indole-3-glycerol phosphate synthase / phosphoribosylanthranilate isomerase: trpC (YE2212).
Step 4: 1-(2-Carboxyphenylamino)-1-deoxy-D-ribulose 5-phosphate <=> Indoleglycerol phosphate. 1-(2-Carboxyphenylamino)-1-deoxy-D-ribulose 5-phosphate <=> Indoleglycerol phosphate + CO2 + H2O (R03508, EC 4.1.1.48). Catalysed by indole-3-glycerol phosphate synthase / phosphoribosylanthranilate isomerase: trpC.
Step 5: Indoleglycerol phosphate <=> L-Tryptophan. L-Serine + Indoleglycerol phosphate <=> L-Tryptophan + D-Glyceraldehyde 3-phosphate + H2O (R02722, EC 4.2.1.20). Catalysed by tryptophan synthase alpha chain: trpA (YE2214); tryptophan synthase beta chain: trpB (YE2213).

## De novo pyrimidine biosynthesis, glutamine (+ PRPP) => UMP (module M00051, complete in this genome)
Step 1: L-Glutamine <=> Carbamoyl phosphate. 2 ATP + L-Glutamine + HCO3- + H2O <=> 2 ADP + Orthophosphate + L-Glutamate + Carbamoyl phosphate (R00575, EC 6.3.5.5). Catalysed by carbamoyl-phosphate synthase large subunit: carB (YE0622); carbamoyl-phosphate synthase small subunit: carA (YE0621).
Step 2: Carbamoyl phosphate <=> N-Carbamoyl-L-aspartate. Carbamoyl phosphate + L-Aspartate <=> Orthophosphate + N-Carbamoyl-L-aspartate (R01397, EC 2.1.3.2). Catalysed by aspartate carbamoyltransferase catalytic subunit: pyrB (YE3766); aspartate carbamoyltransferase regulatory subunit: pyrI (YE3767).
Step 3: N-Carbamoyl-L-aspartate <=> (S)-Dihydroorotate. (S)-Dihydroorotate + H2O <=> N-Carbamoyl-L-aspartate (R01993, EC 3.5.2.3). Catalysed by dihydroorotase: pyrC (YE1625), YE3781.
Step 4: (S)-Dihydroorotate <=> Orotate. (S)-Dihydroorotate + Quinone <=> Orotate + Hydroquinone (R01868, EC 1.3.5.2). Catalysed by dihydroorotate dehydrogenase: pyrD (YE1568).
Step 5: Orotate + 5-Phospho-alpha-D-ribose 1-diphosphate <=> Orotidine 5'-phosphate. Orotidine 5'-phosphate + Diphosphate <=> Orotate + 5-Phospho-alpha-D-ribose 1-diphosphate (R01870, EC 2.4.2.10). Catalysed by orotate phosphoribosyltransferase: pyrE (YE0059).
Step 6: Orotidine 5'-phosphate <=> UMP. Orotidine 5'-phosphate <=> UMP + CO2 (R00965, EC 4.1.1.23). Catalysed by orotidine-5'-phosphate decarboxylase: pyrF (YE1973).

## Glyoxylate cycle (module M00012, complete in this genome)
Step 1: Acetyl-CoA + Oxaloacetate <=> Citrate. Reaction R00351 (gltA), as in step 1 of module M00009.
Step 2: Citrate <=> cis-Aconitate. Reaction R01325 (acnB, acnA), as in step 2 of module M00009.
Step 3: cis-Aconitate <=> Isocitrate. Reaction R01900 (acnB, acnA), as in step 2 of module M00009.
Step 4: Isocitrate <=> Glyoxylate. Isocitrate <=> Succinate + Glyoxylate (R00479, EC 4.1.3.1). Catalysed by isocitrate/methylisocitrate lyase: aceA (YE3880).
Step 5: Acetyl-CoA + Glyoxylate <=> (S)-Malate. (S)-Malate + CoA <=> Acetyl-CoA + H2O + Glyoxylate (R00472, EC 2.3.3.9). Catalysed by malate synthase: aceB (YE3881).
Step 6: (S)-Malate <=> Oxaloacetate. Reaction R00342 (mdh), as in step 10 of module M00009.

## Und-P-alpha-L-Ara4N biosynthesis, UDP-Glc => UDP-L-Ara4FN => Und-P-alpha-L-Ara4N (module M00761, complete in this genome)
Step 1: UDP-glucose <=> UDP-glucuronate. UDP-glucose + H2O + 2 NAD+ <=> UDP-glucuronate + 2 NADH + 2 H+ (R00286, EC 1.1.1.22). Catalysed by UDPglucose 6-dehydrogenase: YE2242.
Step 2: UDP-glucuronate <=> UDP-L-Ara4O. UDP-glucuronate + NAD+ <=> UDP-L-Ara4O + CO2 + NADH + H+ (R07658, EC 1.1.1.305). Catalysed by UDP-4-amino-4-deoxy-L-arabinose formyltransferase / UDP-glucuronic acid dehydrogenase (UDP-4-keto-hexauronic acid decarboxylating): YE2190.
Step 3: UDP-L-Ara4O <=> UDP-L-Ara4N. UDP-L-Ara4O + L-Glutamate <=> UDP-L-Ara4N + 2-Oxoglutarate (R07659, EC 2.6.1.87). Catalysed by UDP-4-amino-4-deoxy-L-arabinose-oxoglutarate aminotransferase: YE2192.
Step 4: UDP-L-Ara4N <=> UDP-L-Ara4FN. 10-Formyltetrahydrofolate + UDP-L-Ara4N <=> Tetrahydrofolate + UDP-L-Ara4FN (R07660, EC 2.1.2.13). Catalysed by UDP-4-amino-4-deoxy-L-arabinose formyltransferase / UDP-glucuronic acid dehydrogenase (UDP-4-keto-hexauronic acid decarboxylating): YE2190.
Step 5: UDP-L-Ara4FN <=> Undecaprenyl phosphate alpha-L-Ara4FN. UDP-L-Ara4FN + di-trans,poly-cis-Undecaprenyl phosphate <=> Undecaprenyl phosphate alpha-L-Ara4FN + UDP (R07661, EC 2.4.2.53). Catalysed by undecaprenyl-phosphate 4-deoxy-4-formamido-L-arabinose transferase: pmrF (YE2191).
Step 6: Undecaprenyl phosphate alpha-L-Ara4FN <=> Undecaprenyl phosphate alpha-L-Ara4N. Undecaprenyl phosphate alpha-L-Ara4FN + H2O <=> Undecaprenyl phosphate alpha-L-Ara4N + Formate (R07662, EC 3.5.1.-). Catalysed by undecaprenyl phosphate-alpha-L-ara4FN deformylase: YE2189.

## Pyrimidine deoxyribonucleotide biosynthesis, UDP => dTTP (module M00938, complete in this genome)
Step 1: UDP <=> dUDP. Reaction R02018 (nrdE, nrdA, nrdF, nrdB), as in step 7 of module M00053.
Step 2: dUDP <=> dUTP. Reaction R02331 (ndk), as in step 8 of module M00053.
Step 3: dUTP <=> dUMP. dUTP + H2O <=> dUMP + Diphosphate (R02100, EC 3.6.1.23). Catalysed by dUTP diphosphatase: dut (YE0061).
Step 4: dUMP <=> dTMP. dUMP + 5,10-Methylenetetrahydrofolate <=> Dihydrofolate + dTMP (R02101, EC 2.1.1.45). Catalysed by thymidylate synthase: thyA (YE3317).
Step 5: dTMP <=> dTDP. ATP + dTMP <=> ADP + dTDP (R02094, EC 2.7.4.9). Catalysed by dTMP kinase: tmk (YE1640).
Step 6: dTDP <=> dTTP. ATP + dTDP <=> ADP + dTTP (R02093, EC 2.7.4.6). Catalysed by nucleoside-diphosphate kinase: ndk.

## Ornithine biosynthesis, glutamate => ornithine (module M00028, complete in this genome)
Step 1: L-Glutamate <=> N-Acetyl-L-glutamate. Acetyl-CoA + L-Glutamate <=> CoA + N-Acetyl-L-glutamate (R00259, EC 2.3.1.1). Catalysed by amino-acid N-acetyltransferase: argA (YE3308).
Step 2: N-Acetyl-L-glutamate <=> N-Acetyl-L-glutamate 5-phosphate. ATP + N-Acetyl-L-glutamate <=> ADP + N-Acetyl-L-glutamate 5-phosphate (R02649, EC 2.7.2.8). Catalysed by acetylglutamate kinase: argB (YE0120).
Step 3: N-Acetyl-L-glutamate 5-phosphate <=> N-Acetyl-L-glutamate 5-semialdehyde. N-Acetyl-L-glutamate 5-semialdehyde + Orthophosphate + NADP+ <=> N-Acetyl-L-glutamate 5-phosphate + NADPH + H+ (R03443, EC 1.2.1.38). Catalysed by N-acetyl-gamma-glutamyl-phosphate reductase: argC (YE0119).
Step 4: N-Acetyl-L-glutamate 5-semialdehyde <=> N-Acetylornithine. N-Acetylornithine + 2-Oxoglutarate <=> N-Acetyl-L-glutamate 5-semialdehyde + L-Glutamate (R02283, EC 2.6.1.11). Catalysed by acetylornithine/N-succinyldiaminopimelate aminotransferase: argD.
Step 5: N-Acetylornithine <=> L-Ornithine. N-Acetylornithine + H2O <=> Acetate + L-Ornithine (R00669, EC 3.5.1.16). Catalysed by acetylornithine deacetylase: argE (YE0117).

## Guanine ribonucleotide biosynthesis, IMP => GDP,GTP (module M00050, complete in this genome)
Step 1: IMP <=> Xanthosine 5'-phosphate. IMP + NAD+ + H2O <=> Xanthosine 5'-phosphate + NADH + H+ (R01130, EC 1.1.1.205). Catalysed by IMP dehydrogenase: guaB (YE1081).
Step 2: Xanthosine 5'-phosphate <=> GMP. ATP + Xanthosine 5'-phosphate + Ammonia <=> AMP + Diphosphate + GMP (R01230, EC 6.3.5.2). Catalysed by GMP synthase (glutamine-hydrolysing): guaA (YE1082). Alternatively: ATP + Xanthosine 5'-phosphate + L-Glutamine + H2O <=> AMP + Diphosphate + GMP + L-Glutamate (R01231, EC 6.3.5.2). Catalysed by GMP synthase (glutamine-hydrolysing): guaA.
Step 3: GMP <=> GDP. ATP + GMP <=> ADP + GDP (R00332, EC 2.7.4.8). Catalysed by guanylate kinase: gmk (YE0047).
Step 4: GDP <=> GTP. ATP + GDP <=> ADP + GTP (R00330, EC 2.7.4.6). Catalysed by nucleoside-diphosphate kinase: ndk.

## Pyrimidine ribonucleotide biosynthesis, UMP => UDP/UTP,CDP/CTP (module M00052, complete in this genome)
Step 1: UMP <=> UDP. ATP + UMP <=> ADP + UDP (R00158, EC 2.7.4.22). Catalysed by uridylate kinase: pyrH (YE3282).
Step 2: UDP <=> UTP. ATP + UDP <=> ADP + UTP (R00156, EC 2.7.4.6). Catalysed by nucleoside-diphosphate kinase: ndk.
Step 3: UTP <=> CTP. ATP + UTP + Ammonia <=> ADP + Orthophosphate + CTP (R00571, EC 6.3.4.2). Catalysed by CTP synthase: pyrG (YE0746). Alternatively: ATP + UTP + L-Glutamine + H2O <=> ADP + Orthophosphate + CTP + L-Glutamate (R00573, EC 6.3.4.2). Catalysed by CTP synthase: pyrG.
Step 4: CTP <=> CDP. ATP + CDP <=> ADP + CTP (R00570, EC 2.7.4.6). Catalysed by nucleoside-diphosphate kinase: ndk.

## Glucuronate degradation, glucuronate => pyruvate + glyceraldehyde-3P (module M00061, complete in this genome)
Step 1: D-Glucuronate <=> D-Fructuronate (R01482, EC 5.3.1.12). Catalysed by glucuronate isomerase: uxaC (YE3708).
Step 2: D-Fructuronate <=> D-Mannonate. D-Mannonate + NAD+ <=> D-Fructuronate + NADH + H+ (R02454, EC 1.1.1.57). Catalysed by fructuronate reductase: YE1438.
Step 3: D-Mannonate <=> 2-Dehydro-3-deoxy-D-gluconate. D-Mannonate <=> 2-Dehydro-3-deoxy-D-gluconate + H2O (R05606, EC 4.2.1.8). Catalysed by mannonate dehydratase: uxuA (YE1440).
Step 4: 2-Dehydro-3-deoxy-D-gluconate <=> 2-Dehydro-3-deoxy-6-phospho-D-gluconate. ATP + 2-Dehydro-3-deoxy-D-gluconate <=> ADP + 2-Dehydro-3-deoxy-6-phospho-D-gluconate (R01541, EC 2.7.1.45). Catalysed by 2-dehydro-3-deoxygluconokinase: kdgK (YE4065).
Step 5: 2-Dehydro-3-deoxy-6-phospho-D-gluconate <=> Pyruvate + D-Glyceraldehyde 3-phosphate. 2-Dehydro-3-deoxy-6-phospho-D-gluconate <=> D-Glyceraldehyde 3-phosphate + Pyruvate (R05605, EC 4.1.2.14). Catalysed by 2-dehydro-3-deoxyphosphogluconate aldolase / (4S)-4-hydroxy-2-oxoglutarate aldolase: eda (YE2382).

## ADP-LDmanHep biosynthesis, sedoheptulose-7P => ADP-LDmanHep (module M00064, complete in this genome)
Step 1: Sedoheptulose 7-phosphate <=> D-glycero-beta-D-manno-Heptose 7-phosphate (R05645, EC 5.3.1.28). Catalysed by D-sedoheptulose 7-phosphate isomerase: lpcA (YE3223).
Step 2: D-glycero-beta-D-manno-Heptose 7-phosphate <=> D-glycero-beta-D-manno-Heptose 1,7-bisphosphate. ATP + D-glycero-beta-D-manno-Heptose 7-phosphate <=> ADP + D-glycero-beta-D-manno-Heptose 1,7-bisphosphate (R05646, EC 2.7.1.167). Catalysed by D-beta-D-heptose 7-phosphate kinase / D-beta-D-heptose 1-phosphate adenosyltransferase: rfaE (YE3673).
